One subsystem of 450.90 (emmamglass/PATHGENN), a genome-scale metabolic model of Legionella longbeachae: 6 reactions and 6 genes.
The model file names no subsystems; reactions are grouped by the subsystem or pathway that their identifiers have in BiGG, VMH, KEGG or MetaCyc, so a group may be only a fragment of its pathway.
Gene identifiers with a prefix, such as llo:LLO_0749, appear to be sequence matches in KEGG and can belong to other species.

- beta-D-Glucose 1-phosphate ⇌ beta-D-Glucose 6-phosphate in the cytosol. beta-D-Glucose 1-phosphate 1,6-phosphomutase (EC 5.4.2.6), encoded by llo:LLO_0749.
- Glucose-1-phosphate + CTP ⇌ CDP-glucose + PPi in the cytosol. Ctp:Alpha-D-Glucose-1-Phosphate Cytidylyltransferase (EC 2.7.7.33), encoded by llo:LLO_0220.
- TRHL + H2O ⇌ 2 D-Glucose in the cytosol. Alpha,Alpha-Trehalase (Vacuolar) (EC 3.2.1.28), encoded by llo:LLO_3440.
- D-Glucoside + H2O ⇌ ROH + D-Glucose in the cytosol. D-Glucoside glucohydrolase (EC 3.2.1.21), encoded by lxy:O159_27230.
- UDPglucuronate ⇌ UDPgalacturonate in the cytosol. UDP glucuronic epimerase (EC 5.1.3.6), encoded by deo:CAY53_10930 or llo:LLO_3180.
- CELB + H2O ⇌ 2 beta-D-Glucose in the cytosol. Cellobiose Glucohydrolase (EC 3.2.1.21), encoded by lxy:O159_27230.

Genes: llo:LLO_0749, llo:LLO_0220, llo:LLO_3440, deo:CAY53_10930, llo:LLO_3180, lxy:O159_27230

Subsystem: Starch and sucrose metabolism